Metabolic pathways - Paraneptunicella aestuarii (part 2 of 7)
KEGG pathway paew01100
Organism: Paraneptunicella aestuarii (Prokaryotes > Bacteria > other Gammaproteobacteria > Paraneptunicella)
Derived from the reference map by orthology, which does not show that the pathway is active here.

[De novo purine biosynthesis, PRPP + glutamine => IMP (module M00048, complete in this genome)]
Step 6: Aminoimidazole ribotide <=> 5-Carboxyamino-1-(5-phospho-D-ribosyl)imidazole. ATP + Aminoimidazole ribotide + HCO3- <=> ADP + Orthophosphate + 5-Carboxyamino-1-(5-phospho-D-ribosyl)imidazole (R07404, EC 6.3.4.18). Catalysed by 5-(carboxyamino)imidazole ribonucleotide synthase: KIH87_16660.
Step 7: 5-Carboxyamino-1-(5-phospho-D-ribosyl)imidazole <=> 1-(5-Phospho-D-ribosyl)-5-amino-4-imidazolecarboxylate (R07405, EC 5.4.99.18). Catalysed by 5-(carboxyamino)imidazole ribonucleotide mutase: purE (KIH87_16655).
Step 8: 1-(5-Phospho-D-ribosyl)-5-amino-4-imidazolecarboxylate <=> 1-(5'-Phosphoribosyl)-5-amino-4-(N-succinocarboxamide)-imidazole. ATP + 1-(5-Phospho-D-ribosyl)-5-amino-4-imidazolecarboxylate + L-Aspartate <=> ADP + Orthophosphate + 1-(5'-Phosphoribosyl)-5-amino-4-(N-succinocarboxamide)-imidazole (R04591, EC 6.3.2.6). Catalysed by phosphoribosylaminoimidazole-succinocarboxamide synthase: purC (KIH87_08485).
Step 9: 1-(5'-Phosphoribosyl)-5-amino-4-(N-succinocarboxamide)-imidazole <=> 1-(5'-Phosphoribosyl)-5-amino-4-imidazolecarboxamide. 1-(5'-Phosphoribosyl)-5-amino-4-(N-succinocarboxamide)-imidazole <=> Fumarate + 1-(5'-Phosphoribosyl)-5-amino-4-imidazolecarboxamide (R04559, EC 4.3.2.2). Catalysed by adenylosuccinate lyase: purB (KIH87_09120).
Step 10: 1-(5'-Phosphoribosyl)-5-amino-4-imidazolecarboxamide <=> 1-(5'-Phosphoribosyl)-5-formamido-4-imidazolecarboxamide. 10-Formyltetrahydrofolate + 1-(5'-Phosphoribosyl)-5-amino-4-imidazolecarboxamide <=> Tetrahydrofolate + 1-(5'-Phosphoribosyl)-5-formamido-4-imidazolecarboxamide (R04560, EC 2.1.2.3). Catalysed by phosphoribosylaminoimidazolecarboxamide formyltransferase / IMP cyclohydrolase: purH (KIH87_00675).
Step 11: 1-(5'-Phosphoribosyl)-5-formamido-4-imidazolecarboxamide <=> IMP. IMP + H2O <=> 1-(5'-Phosphoribosyl)-5-formamido-4-imidazolecarboxamide (R01127, EC 3.5.4.10). Catalysed by phosphoribosylaminoimidazolecarboxamide formyltransferase / IMP cyclohydrolase: purH.

[Glycolysis (Embden-Meyerhof pathway), glucose => pyruvate (module M00001, complete in this genome)]
Step 1: alpha-D-Glucose <=> alpha-D-Glucose 6-phosphate. ATP + alpha-D-Glucose <=> ADP + alpha-D-Glucose 6-phosphate (R01786, EC 2.7.1.2). Catalysed by glucokinase: KIH87_08845. Alternatively: Polyphosphate + alpha-D-Glucose <=> Polyphosphate + alpha-D-Glucose 6-phosphate (R02189, EC 2.7.1.63). Catalysed by polyphosphate glucokinase: KIH87_05255.
Step 2: alpha-D-Glucose 6-phosphate <=> D-Fructose 6-phosphate. Reaction R13199 (pgi), as in step 9 of module M00004.
Step 3: D-Fructose 6-phosphate <=> D-Fructose 1,6-bisphosphate. ATP + D-Fructose 6-phosphate <=> ADP + D-Fructose 1,6-bisphosphate (R00756, EC 2.7.1.11). Catalysed by 6-phosphofructokinase 1: KIH87_08115.
Step 4: D-Fructose 1,6-bisphosphate <=> Glycerone phosphate + D-Glyceraldehyde 3-phosphate (R01068, EC 4.1.2.13). Catalysed by fructose-bisphosphate aldolase, class I: KIH87_05585.
Step 5: Glycerone phosphate <=> D-Glyceraldehyde 3-phosphate. D-Glyceraldehyde 3-phosphate <=> Glycerone phosphate (R01015, EC 5.3.1.1). Catalysed by triosephosphate isomerase (TIM): tpiA (KIH87_05950).
Step 6: D-Glyceraldehyde 3-phosphate <=> 3-Phospho-D-glyceroyl phosphate. D-Glyceraldehyde 3-phosphate + Orthophosphate + NAD+ <=> 3-Phospho-D-glyceroyl phosphate + NADH + H+ (R01061, EC 1.2.1.12). Catalysed by glyceraldehyde 3-phosphate dehydrogenase (phosphorylating): gap (KIH87_08860), KIH87_08895.
Step 7: 3-Phospho-D-glyceroyl phosphate <=> 3-Phospho-D-glycerate. ATP + 3-Phospho-D-glycerate <=> ADP + 3-Phospho-D-glyceroyl phosphate (R01512, EC 2.7.2.3). Catalysed by phosphoglycerate kinase: KIH87_05580.
Step 8: 3-Phospho-D-glycerate <=> 2-Phospho-D-glycerate. 2-Phospho-D-glycerate <=> 3-Phospho-D-glycerate (R01518, EC 5.4.2.12). Catalysed by 2,3-bisphosphoglycerate-independent phosphoglycerate mutase: gpmM (KIH87_19195).
Step 9: 2-Phospho-D-glycerate <=> Phosphoenolpyruvate. 2-Phospho-D-glycerate <=> Phosphoenolpyruvate + H2O (R00658, EC 4.2.1.11). Catalysed by enolase 1/2/3: eno (KIH87_14850).
Step 10: Phosphoenolpyruvate <=> Pyruvate. ATP + Pyruvate <=> ADP + Phosphoenolpyruvate (R00200, EC 2.7.1.40). Catalysed by pyruvate kinase: pyk (KIH87_08820).

[Heme biosynthesis, plants and bacteria, glutamate => heme (module M00121, complete in this genome)]
Step 1: L-Glutamate <=> L-Glutamyl-tRNA(Glu). tRNA(Glu) + L-Glutamate + ATP <=> L-Glutamyl-tRNA(Glu) + Diphosphate + AMP (R05578, EC 6.1.1.17). Catalysed by glutamyl-tRNA synthetase: gltX (KIH87_11705).
Step 2: L-Glutamyl-tRNA(Glu) <=> (S)-4-Amino-5-oxopentanoate. L-Glutamyl-tRNA(Glu) + NADPH + H+ <=> (S)-4-Amino-5-oxopentanoate + tRNA(Glu) + NADP+ (R04109, EC 1.2.1.70). Catalysed by glutamyl-tRNA reductase: KIH87_07545.
Step 3: (S)-4-Amino-5-oxopentanoate <=> 5-Aminolevulinate. 5-Aminolevulinate <=> (S)-4-Amino-5-oxopentanoate (R02272, EC 5.4.3.8). Catalysed by glutamate-1-semialdehyde 2,1-aminomutase: hemL (KIH87_16520).
Step 4: 5-Aminolevulinate <=> Porphobilinogen. 2 5-Aminolevulinate <=> Porphobilinogen + 2 H2O (R00036, EC 4.2.1.24). Catalysed by porphobilinogen synthase: hemB (KIH87_19050).
Step 5: Porphobilinogen <=> Hydroxymethylbilane. 4 Porphobilinogen + H2O <=> Hydroxymethylbilane + 4 Ammonia (R00084, EC 2.5.1.61). Catalysed by hydroxymethylbilane synthase: hemC (KIH87_17085).
Step 6: Hydroxymethylbilane <=> Uroporphyrinogen III. Hydroxymethylbilane <=> Uroporphyrinogen III + H2O (R03165, EC 4.2.1.75). Catalysed by uroporphyrinogen-III synthase: KIH87_17080.
Step 7: Uroporphyrinogen III <=> Coproporphyrinogen III. Uroporphyrinogen III <=> Coproporphyrinogen III + 4 CO2 (R03197, EC 4.1.1.37). Catalysed by uroporphyrinogen decarboxylase: hemE (KIH87_00880).
Step 8: Coproporphyrinogen III <=> Protoporphyrinogen IX. Coproporphyrinogen III + Oxygen <=> Protoporphyrinogen IX + 2 CO2 + 2 H2O (R03220, EC 1.3.3.3). Catalysed by coproporphyrinogen III oxidase: hemF (KIH87_00120). Alternatively: Coproporphyrinogen III + 2 S-Adenosyl-L-methionine <=> Protoporphyrinogen IX + 2 CO2 + 2 L-Methionine + 2 5'-Deoxyadenosine (R06895, EC 1.3.98.3). Catalysed by oxygen-independent coproporphyrinogen III oxidase: hemN (KIH87_18445).
Step 9: Protoporphyrinogen IX <=> Protoporphyrin. Protoporphyrinogen IX + 3 Acceptor <=> Protoporphyrin + 3 Reduced acceptor (R12605, EC 1.3.99.-). Catalysed by protoporphyrinogen IX oxidase: KIH87_16480.
Step 10: Protoporphyrin <=> Heme. Protoporphyrin + Fe2+ <=> Heme + 2 H+ (R00310, EC 4.98.1.1). Catalysed by protoporphyrin/coproporphyrin ferrochelatase: KIH87_17280.

[Histidine biosynthesis, PRPP => histidine (module M00026, complete in this genome)]
Step 1: 5-Phospho-alpha-D-ribose 1-diphosphate <=> 1-(5-Phospho-D-ribosyl)-ATP. 1-(5-Phospho-D-ribosyl)-ATP + Diphosphate <=> ATP + 5-Phospho-alpha-D-ribose 1-diphosphate (R01071, EC 2.4.2.17). Catalysed by ATP phosphoribosyltransferase: hisG (KIH87_13630).
Step 2: 1-(5-Phospho-D-ribosyl)-ATP <=> Phosphoribosyl-AMP. 1-(5-Phospho-D-ribosyl)-ATP + H2O <=> Phosphoribosyl-AMP + Diphosphate (R04035, EC 3.6.1.31). Catalysed by phosphoribosyl-AMP cyclohydrolase / phosphoribosyl-ATP pyrophosphohydrolase: KIH87_13665.
Step 3: Phosphoribosyl-AMP <=> 5-(5-Phospho-D-ribosylaminoformimino)-1-(5-phosphoribosyl)-imidazole-4-carboxamide. Phosphoribosyl-AMP + H2O <=> 5-(5-Phospho-D-ribosylaminoformimino)-1-(5-phosphoribosyl)-imidazole-4-carboxamide (R04037, EC 3.5.4.19). Catalysed by phosphoribosyl-AMP cyclohydrolase / phosphoribosyl-ATP pyrophosphohydrolase: KIH87_13665.
Step 4: 5-(5-Phospho-D-ribosylaminoformimino)-1-(5-phosphoribosyl)-imidazole-4-carboxamide <=> N-(5'-Phospho-D-1'-ribulosylformimino)-5-amino-1-(5''-phospho-D-ribosyl)-4-imidazolecarboxamide (R04640, EC 5.3.1.16). Catalysed by phosphoribosylformimino-5-aminoimidazole carboxamide ribotide isomerase: hisA (KIH87_13655).
Step 5: N-(5'-Phospho-D-1'-ribulosylformimino)-5-amino-1-(5''-phospho-D-ribosyl)-4-imidazolecarboxamide <=> D-erythro-1-(Imidazol-4-yl)glycerol 3-phosphate. N-(5'-Phospho-D-1'-ribulosylformimino)-5-amino-1-(5''-phospho-D-ribosyl)-4-imidazolecarboxamide + L-Glutamine <=> D-erythro-1-(Imidazol-4-yl)glycerol 3-phosphate + 1-(5'-Phosphoribosyl)-5-amino-4-imidazolecarboxamide + L-Glutamate (R04558, EC 4.3.2.10). Catalysed by imidazole glycerol-phosphate synthase subunit HisF: KIH87_01885, hisF (KIH87_13660); imidazole glycerol-phosphate synthase subunit HisH: hisH (KIH87_01890), hisH (KIH87_13650).
Step 6: D-erythro-1-(Imidazol-4-yl)glycerol 3-phosphate <=> 3-(Imidazol-4-yl)-2-oxopropyl phosphate. D-erythro-1-(Imidazol-4-yl)glycerol 3-phosphate <=> 3-(Imidazol-4-yl)-2-oxopropyl phosphate + H2O (R03457, EC 4.2.1.19). Catalysed by imidazoleglycerol-phosphate dehydratase / histidinol-phosphatase: hisB (KIH87_13645).
Step 7: 3-(Imidazol-4-yl)-2-oxopropyl phosphate <=> L-Histidinol phosphate. L-Histidinol phosphate + 2-Oxoglutarate <=> 3-(Imidazol-4-yl)-2-oxopropyl phosphate + L-Glutamate (R03243, EC 2.6.1.9). Catalysed by histidinol-phosphate aminotransferase: hisC (KIH87_13640).
Step 8: L-Histidinol phosphate <=> L-Histidinol. L-Histidinol phosphate + H2O <=> L-Histidinol + Orthophosphate (R03013, EC 3.1.3.15). Catalysed by imidazoleglycerol-phosphate dehydratase / histidinol-phosphatase: hisB.
Step 9: L-Histidinol <=> L-Histidinal. L-Histidinol + NAD+ <=> L-Histidinal + NADH + H+ (R03012, EC 1.1.1.23). Catalysed by histidinol dehydrogenase: hisD (KIH87_13635).
Step 10: L-Histidinal <=> L-Histidine. L-Histidinal + H2O + NAD+ <=> L-Histidine + NADH + H+ (R01163, EC 1.1.1.23). Catalysed by histidinol dehydrogenase: hisD.

[Lysine biosynthesis, succinyl-DAP pathway, aspartate => lysine (module M00016, complete in this genome)]
Step 1: L-Aspartate <=> 4-Phospho-L-aspartate. ATP + L-Aspartate <=> ADP + 4-Phospho-L-aspartate (R00480, EC 2.7.2.4). Catalysed by aspartate kinase: lysC (KIH87_01320), lysC (KIH87_10880); bifunctional aspartokinase / homoserine dehydrogenase 1: thrA (KIH87_05285).
Step 2: 4-Phospho-L-aspartate <=> L-Aspartate 4-semialdehyde. L-Aspartate 4-semialdehyde + Orthophosphate + NADP+ <=> 4-Phospho-L-aspartate + NADPH + H+ (R02291, EC 1.2.1.11). Catalysed by aspartate-semialdehyde dehydrogenase: KIH87_12275.
Step 3: L-Aspartate 4-semialdehyde <=> (2S,4S)-4-Hydroxy-2,3,4,5-tetrahydrodipicolinate. L-Aspartate 4-semialdehyde + Pyruvate <=> (2S,4S)-4-Hydroxy-2,3,4,5-tetrahydrodipicolinate + H2O (R10147, EC 4.3.3.7). Catalysed by 4-hydroxy-tetrahydrodipicolinate synthase: KIH87_08475, KIH87_15150.
Step 4: (2S,4S)-4-Hydroxy-2,3,4,5-tetrahydrodipicolinate <=> 2,3,4,5-Tetrahydrodipicolinate. 2,3,4,5-Tetrahydrodipicolinate + NAD+ + H2O <=> (2S,4S)-4-Hydroxy-2,3,4,5-tetrahydrodipicolinate + NADH + H+ (R04198, EC 1.17.1.8). Catalysed by 4-hydroxy-tetrahydrodipicolinate reductase: dapB (KIH87_05905). Alternatively: 2,3,4,5-Tetrahydrodipicolinate + NADP+ + H2O <=> (2S,4S)-4-Hydroxy-2,3,4,5-tetrahydrodipicolinate + NADPH + H+ (R04199, EC 1.17.1.8). Catalysed by 4-hydroxy-tetrahydrodipicolinate reductase: dapB.
Step 5: 2,3,4,5-Tetrahydrodipicolinate <=> N-Succinyl-2-L-amino-6-oxoheptanedioate. Succinyl-CoA + 2,3,4,5-Tetrahydrodipicolinate + H2O <=> CoA + N-Succinyl-2-L-amino-6-oxoheptanedioate (R04365, EC 2.3.1.117). Catalysed by 2,3,4,5-tetrahydropyridine-2,6-dicarboxylate N-succinyltransferase: dapD (KIH87_04915).
Step 6: N-Succinyl-2-L-amino-6-oxoheptanedioate <=> N-Succinyl-LL-2,6-diaminoheptanedioate. N-Succinyl-LL-2,6-diaminoheptanedioate + 2-Oxoglutarate <=> N-Succinyl-2-L-amino-6-oxoheptanedioate + L-Glutamate (R04475, EC 2.6.1.17). Catalysed by acetylornithine/N-succinyldiaminopimelate aminotransferase: KIH87_18085.
Step 7: N-Succinyl-LL-2,6-diaminoheptanedioate <=> LL-2,6-Diaminoheptanedioate. N-Succinyl-LL-2,6-diaminoheptanedioate + H2O <=> Succinate + LL-2,6-Diaminoheptanedioate (R02734, EC 3.5.1.18). Catalysed by succinyl-diaminopimelate desuccinylase: dapE (KIH87_10995), dapE (KIH87_13065), dapE (KIH87_15210).
Step 8: LL-2,6-Diaminoheptanedioate <=> meso-2,6-Diaminoheptanedioate (R02735, EC 5.1.1.7). Catalysed by diaminopimelate epimerase: dapF (KIH87_16700).
Step 9: meso-2,6-Diaminoheptanedioate <=> L-Lysine. meso-2,6-Diaminoheptanedioate <=> L-Lysine + CO2 (R00451, EC 4.1.1.20). Catalysed by diaminopimelate decarboxylase: KIH87_02585, lysA (KIH87_16705).

[Riboflavin biosynthesis, plants and bacteria, GTP => riboflavin/FMN/FAD (module M00125, complete in this genome)]
Step 1: GTP <=> 2,5-Diamino-6-(5-phospho-D-ribosylamino)pyrimidin-4(3H)-one. GTP + 4 H2O <=> Formate + 2,5-Diamino-6-(5-phospho-D-ribosylamino)pyrimidin-4(3H)-one + 2 Orthophosphate (R00425, EC 3.5.4.25). Catalysed by GTP cyclohydrolase II: ribA (KIH87_01255), ribA (KIH87_09785); 3,4-dihydroxy 2-butanone 4-phosphate synthase / GTP cyclohydrolase II: ribB (KIH87_12580).
Step 2: 2,5-Diamino-6-(5-phospho-D-ribosylamino)pyrimidin-4(3H)-one <=> 5-Amino-6-(5'-phosphoribosylamino)uracil. 2,5-Diamino-6-(5-phospho-D-ribosylamino)pyrimidin-4(3H)-one + H2O <=> 5-Amino-6-(5'-phosphoribosylamino)uracil + Ammonia (R03459, EC 3.5.4.26). Catalysed by diaminohydroxyphosphoribosylaminopyrimidine deaminase / 5-amino-6-(5-phosphoribosylamino)uracil reductase: ribD (KIH87_12590).
Step 3: 5-Amino-6-(5'-phosphoribosylamino)uracil <=> 5-Amino-6-(5'-phospho-D-ribitylamino)uracil. 5-Amino-6-(5'-phospho-D-ribitylamino)uracil + NADP+ <=> 5-Amino-6-(5'-phosphoribosylamino)uracil + NADPH + H+ (R03458, EC 1.1.1.193). Catalysed by diaminohydroxyphosphoribosylaminopyrimidine deaminase / 5-amino-6-(5-phosphoribosylamino)uracil reductase: ribD.
Step 4: 5-Amino-6-(5'-phospho-D-ribitylamino)uracil <=> 5-Amino-6-(1-D-ribitylamino)uracil. 5-Amino-6-(5'-phospho-D-ribitylamino)uracil + H2O <=> 5-Amino-6-(1-D-ribitylamino)uracil + Orthophosphate (R07280, EC 3.1.3.104). Catalysed by FMN hydrolase / 5-amino-6-(5-phospho-D-ribitylamino)uracil phosphatase: KIH87_16685.
Step 5: New starting compound: D-Ribulose 5-phosphate <=> L-3,4-Dihydroxybutan-2-one 4-phosphate. D-Ribulose 5-phosphate <=> L-3,4-Dihydroxybutan-2-one 4-phosphate + Formate (R07281, EC 4.1.99.12). Catalysed by 3,4-dihydroxy 2-butanone 4-phosphate synthase / GTP cyclohydrolase II: ribB.
Step 6: 5-Amino-6-(1-D-ribitylamino)uracil + L-3,4-Dihydroxybutan-2-one 4-phosphate <=> 6,7-Dimethyl-8-(D-ribityl)lumazine. 5-Amino-6-(1-D-ribitylamino)uracil + L-3,4-Dihydroxybutan-2-one 4-phosphate <=> 6,7-Dimethyl-8-(D-ribityl)lumazine + 2 H2O + Orthophosphate (R04457, EC 2.5.1.78). Catalysed by 6,7-dimethyl-8-ribityllumazine synthase: ribE (KIH87_12575).
Step 7: 6,7-Dimethyl-8-(D-ribityl)lumazine <=> Riboflavin. 2 6,7-Dimethyl-8-(D-ribityl)lumazine <=> Riboflavin + 5-Amino-6-(1-D-ribitylamino)uracil (R00066, EC 2.5.1.9). Catalysed by riboflavin synthase: KIH87_12585.
Step 8: Riboflavin <=> FMN. ATP + Riboflavin <=> ADP + FMN (R00549, EC 2.7.1.26). Catalysed by riboflavin kinase / FMN adenylyltransferase: ribF (KIH87_06470).
Step 9: FMN <=> FAD. ATP + FMN <=> Diphosphate + FAD (R00161, EC 2.7.7.2). Catalysed by riboflavin kinase / FMN adenylyltransferase: ribF.

[Leucine degradation, leucine => acetoacetate + acetyl-CoA (module M00036, complete in this genome)]
Step 1: L-Leucine <=> 4-Methyl-2-oxopentanoate. L-Leucine + 2-Oxoglutarate <=> 4-Methyl-2-oxopentanoate + L-Glutamate (R01090, EC 2.6.1.42). Catalysed by branched-chain amino acid aminotransferase: KIH87_00805.
Step 2: 4-Methyl-2-oxopentanoate + Enzyme N6-(lipoyl)lysine => [Dihydrolipoyllysine-residue (2-methylpropanoyl)transferase] S-(3-methylbutanoyl)dihydrolipoyllysine. 4-Methyl-2-oxopentanoate + Thiamin diphosphate <=> 3-Methyl-1-hydroxybutyl-ThPP + CO2 (R07601, EC 1.2.4.4). Catalysed by 2-oxoisovalerate dehydrogenase E1 component subunit alpha: KIH87_08215; 2-oxoisovalerate dehydrogenase E1 component subunit beta: KIH87_08220; 2-oxoisovalerate dehydrogenase E1 component: KIH87_02015. Then: 3-Methyl-1-hydroxybutyl-ThPP + Enzyme N6-(lipoyl)lysine <=> [Dihydrolipoyllysine-residue (2-methylpropanoyl)transferase] S-(3-methylbutanoyl)dihydrolipoyllysine + Thiamin diphosphate (R07602, EC 1.2.4.4). Catalysed by 2-oxoisovalerate dehydrogenase E1 component subunit alpha: KIH87_08215; 2-oxoisovalerate dehydrogenase E1 component subunit beta: KIH87_08220; 2-oxoisovalerate dehydrogenase E1 component: KIH87_02015.
Step 3: [Dihydrolipoyllysine-residue (2-methylpropanoyl)transferase] S-(3-methylbutanoyl)dihydrolipoyllysine <=> 3-Methylbutanoyl-CoA + Enzyme N6-(dihydrolipoyl)lysine. 3-Methylbutanoyl-CoA + Enzyme N6-(dihydrolipoyl)lysine <=> CoA + [Dihydrolipoyllysine-residue (2-methylpropanoyl)transferase] S-(3-methylbutanoyl)dihydrolipoyllysine (R04097, EC 2.3.1.168). Catalysed by 2-oxoisovalerate dehydrogenase E2 component (dihydrolipoyl transacylase): KIH87_08225.
Step 4: Enzyme N6-(dihydrolipoyl)lysine <=> Enzyme N6-(lipoyl)lysine. Reaction R07618 (lpdA), as in step 6 of module M00009.
Step 5: From the product of step 3: 3-Methylbutanoyl-CoA <=> 3-Methylcrotonyl-CoA. 3-Methylbutanoyl-CoA + FAD <=> 3-Methylcrotonyl-CoA + FADH2 (R04095, EC 1.3.8.4, 1.3.8.7). Catalysed by acyl-CoA dehydrogenase: KIH87_12235, KIH87_13180; isovaleryl-CoA dehydrogenase: KIH87_07930.
Step 6: 3-Methylcrotonyl-CoA <=> 3-Methylglutaconyl-CoA. ATP + 3-Methylcrotonyl-CoA + HCO3- <=> ADP + Orthophosphate + 3-Methylglutaconyl-CoA (R04138, EC 6.4.1.4). Catalysed by 3-methylcrotonyl-CoA carboxylase alpha subunit: KIH87_07915; 3-methylcrotonyl-CoA carboxylase beta subunit: KIH87_07925.
Step 7: 3-Methylglutaconyl-CoA <=> (S)-3-Hydroxy-3-methylglutaryl-CoA. (S)-3-Hydroxy-3-methylglutaryl-CoA <=> 3-Methylglutaconyl-CoA + H2O (R02085, EC 4.2.1.18). Catalysed by methylglutaconyl-CoA hydratase: KIH87_07920.
Step 8: (S)-3-Hydroxy-3-methylglutaryl-CoA <=> Acetoacetate. (S)-3-Hydroxy-3-methylglutaryl-CoA <=> Acetyl-CoA + Acetoacetate (R01360, EC 4.1.3.4). Catalysed by hydroxymethylglutaryl-CoA lyase: KIH87_07910.

[Ubiquinone biosynthesis, prokaryotes, chorismate (+ polyprenyl-PP) => ubiquinol (module M00117, complete in this genome)]
Step 1: Chorismate <=> 4-Hydroxybenzoate. 4-Hydroxybenzoate + Pyruvate <=> Chorismate (R01302, EC 4.1.3.40). Catalysed by chorismate lyase: KIH87_00340.
Step 2: 4-Hydroxybenzoate + all-trans-Polyprenyl diphosphate <=> 4-Hydroxy-3-polyprenylbenzoate. all-trans-Polyprenyl diphosphate + 4-Hydroxybenzoate <=> 4-Hydroxy-3-polyprenylbenzoate + Diphosphate (R05000, EC 2.5.1.39). Catalysed by 4-hydroxybenzoate polyprenyltransferase: ubiA (KIH87_00345).
Step 3: 4-Hydroxy-3-polyprenylbenzoate <=> 2-Polyprenylphenol. 2-Polyprenylphenol + CO2 <=> 4-Hydroxy-3-polyprenylbenzoate (R04985, EC 4.1.1.98). Catalysed by 4-hydroxy-3-polyprenylbenzoate decarboxylase: ubiD (KIH87_02280); flavin prenyltransferase: KIH87_18880.
Step 4: 2-Polyprenylphenol <=> 2-Polyprenyl-6-hydroxyphenol. 2-Polyprenylphenol + NADPH + H+ + Oxygen <=> 2-Polyprenyl-6-hydroxyphenol + NADP+ + H2O (R08768, EC 1.14.13.240). Catalysed by 2-polyprenylphenol 6-hydroxylase: KIH87_05735.
Step 5: 2-Polyprenyl-6-hydroxyphenol <=> 2-Polyprenyl-6-methoxyphenol. 2-Polyprenyl-6-hydroxyphenol + S-Adenosyl-L-methionine <=> 2-Polyprenyl-6-methoxyphenol + S-Adenosyl-L-homocysteine (R08769, EC 2.1.1.222). Catalysed by 2-polyprenyl-6-hydroxyphenyl methylase / 3-demethylubiquinone-9 3-methyltransferase: ubiG (KIH87_08440).
Step 6: 2-Polyprenyl-6-methoxyphenol <=> 2-Methoxy-6-all-trans-polyprenyl-1,4-benzoquinol. 2-Polyprenyl-6-methoxyphenol + Oxygen <=> 2-Methoxy-6-all-trans-polyprenyl-1,4-benzoquinol + H2O (R12658, EC 1.14.13.-). Catalysed by 2-octaprenyl-6-methoxyphenol hydroxylase: ubiH (KIH87_05730).
Step 7: 2-Methoxy-6-all-trans-polyprenyl-1,4-benzoquinol <=> 5-Methoxy-2-methyl-3-(all-trans-polyprenyl)benzene-1,4-diol. S-Adenosyl-L-methionine + 2-Methoxy-6-all-trans-polyprenyl-1,4-benzoquinol <=> S-Adenosyl-L-homocysteine + 5-Methoxy-2-methyl-3-(all-trans-polyprenyl)benzene-1,4-diol (R09737, EC 2.1.1.201). Catalysed by demethylmenaquinone methyltransferase / 2-methoxy-6-polyprenyl-1,4-benzoquinol methylase: ubiE (KIH87_18995).
Step 8: 5-Methoxy-2-methyl-3-(all-trans-polyprenyl)benzene-1,4-diol <=> 3-Demethylubiquinol. 5-Methoxy-2-methyl-3-(all-trans-polyprenyl)benzene-1,4-diol + Reduced acceptor + Oxygen <=> 3-Demethylubiquinol + Acceptor + H2O (R12067, EC 1.14.99.60). Catalysed by 3-demethoxyubiquinol 3-hydroxylase: KIH87_07395.
Step 9: 3-Demethylubiquinol <=> Ubiquinol. S-Adenosyl-L-methionine + 3-Demethylubiquinol <=> S-Adenosyl-L-homocysteine + Ubiquinol (R12657, EC 2.1.1.64). Catalysed by 2-polyprenyl-6-hydroxyphenyl methylase / 3-demethylubiquinone-9 3-methyltransferase: ubiG.

[Deoxyribonucleotide biosynthesis, ADP/GDP/CDP/UDP => dATP/dGTP/dCTP/dUTP (module M00053, complete in this genome)]
Step 1: ADP <=> dADP. dADP + Thioredoxin disulfide + H2O <=> Thioredoxin + ADP (R02017, EC 1.17.4.1). Catalysed by ribonucleoside-diphosphate reductase alpha chain: nrdA (KIH87_08430); ribonucleoside-diphosphate reductase beta chain: nrdB (KIH87_08425).
Step 2: dADP <=> dATP. ATP + dADP <=> ADP + dATP (R01137, EC 2.7.4.6). Catalysed by nucleoside-diphosphate kinase: ndk (KIH87_03480).
Step 3: New starting compound: GDP <=> dGDP. dGDP + Thioredoxin disulfide + H2O <=> GDP + Thioredoxin (R02019, EC 1.17.4.1). Catalysed by ribonucleoside-diphosphate reductase alpha chain: nrdA; ribonucleoside-diphosphate reductase beta chain: nrdB.
Step 4: dGDP <=> dGTP. ATP + dGDP <=> ADP + dGTP (R01857, EC 2.7.4.6). Catalysed by nucleoside-diphosphate kinase: ndk.
Step 5: New starting compound: CDP <=> dCDP. dCDP + Thioredoxin disulfide + H2O <=> Thioredoxin + CDP (R02024, EC 1.17.4.1). Catalysed by ribonucleoside-diphosphate reductase alpha chain: nrdA; ribonucleoside-diphosphate reductase beta chain: nrdB.
Step 6: dCDP <=> dCTP. ATP + dCDP <=> ADP + dCTP (R02326, EC 2.7.4.6). Catalysed by nucleoside-diphosphate kinase: ndk.
Step 7: New starting compound: UDP <=> dUDP. dUDP + Thioredoxin disulfide + H2O <=> Thioredoxin + UDP (R02018, EC 1.17.4.1). Catalysed by ribonucleoside-diphosphate reductase alpha chain: nrdA; ribonucleoside-diphosphate reductase beta chain: nrdB.
Step 8: dUDP <=> dUTP. ATP + dUDP <=> ADP + dUTP (R02331, EC 2.7.4.6). Catalysed by nucleoside-diphosphate kinase: ndk.

[Siroheme biosynthesis, glutamyl-tRNA => siroheme (module M00846, complete in this genome)]
Step 1: L-Glutamyl-tRNA(Glu) <=> (S)-4-Amino-5-oxopentanoate. Reaction R04109 (KIH87_07545), as in step 2 of module M00121.
Step 2: (S)-4-Amino-5-oxopentanoate <=> 5-Aminolevulinate. Reaction R02272 (hemL), as in step 3 of module M00121.
Step 3: 5-Aminolevulinate <=> Porphobilinogen. Reaction R00036 (hemB), as in step 4 of module M00121.
Step 4: Porphobilinogen <=> Hydroxymethylbilane. Reaction R00084 (hemC), as in step 5 of module M00121.
Step 5: Hydroxymethylbilane <=> Uroporphyrinogen III. Reaction R03165 (KIH87_17080), as in step 6 of module M00121.
Step 6: Uroporphyrinogen III <=> Precorrin 2. 2 S-Adenosyl-L-methionine + Uroporphyrinogen III <=> 2 S-Adenosyl-L-homocysteine + Precorrin 2 (R03194, EC 2.1.1.107). Catalysed by uroporphyrin-III C-methyltransferase / precorrin-2 dehydrogenase / sirohydrochlorin ferrochelatase: cysG (KIH87_02595); uroporphyrin-III C-methyltransferase: KIH87_17075.
Step 7: Precorrin 2 <=> Sirohydrochlorin. Precorrin 2 + NAD+ <=> Sirohydrochlorin + NADH + H+ (R03947, EC 1.3.1.76). Catalysed by uroporphyrin-III C-methyltransferase / precorrin-2 dehydrogenase / sirohydrochlorin ferrochelatase: cysG.
Step 8: Sirohydrochlorin <=> Siroheme. Siroheme + 2 H+ <=> Fe2+ + Sirohydrochlorin (R02864, EC 4.99.1.4). Catalysed by uroporphyrin-III C-methyltransferase / precorrin-2 dehydrogenase / sirohydrochlorin ferrochelatase: cysG.

[Methylcitrate cycle (module M00982, complete in this genome)]
Step 1: Oxaloacetate + Propanoyl-CoA <=> 2-Methylcitrate. 2-Methylcitrate + CoA <=> Propanoyl-CoA + Oxaloacetate + H2O (R00931, EC 2.3.3.5). Catalysed by 2-methylcitrate synthase: prpC.
Step 2: 2-Methylcitrate <=> 2-Methyl-trans-aconitate. 2-Methylcitrate <=> 2-Methyl-trans-aconitate + H2O (R11263, EC 4.2.1.117). Catalysed by 2-methylcitrate dehydratase (2-methyl-trans-aconitate forming): acnD (KIH87_01335).
Step 3: 2-Methyl-trans-aconitate <=> (Z)-But-2-ene-1,2,3-tricarboxylate (R11264, EC 5.3.3.-). Catalysed by 2-methylaconitate isomerase: prpF (KIH87_01330).
Step 4: (Z)-But-2-ene-1,2,3-tricarboxylate <=> (2S,3R)-3-Hydroxybutane-1,2,3-tricarboxylate. (2S,3R)-3-Hydroxybutane-1,2,3-tricarboxylate <=> (Z)-But-2-ene-1,2,3-tricarboxylate + H2O (R04425, EC 4.2.1.99). Catalysed by aconitate hydratase 2 / 2-methylisocitrate dehydratase: acnB.
Step 5: (2S,3R)-3-Hydroxybutane-1,2,3-tricarboxylate <=> Succinate. (2S,3R)-3-Hydroxybutane-1,2,3-tricarboxylate <=> Pyruvate + Succinate (R00409, EC 4.1.3.30). Catalysed by isocitrate/methylisocitrate lyase: aceA (KIH87_03185); methylisocitrate lyase: prpB (KIH87_10420).
Step 6: Succinate <=> Fumarate. Reaction R02164 (sdhA, KIH87_09595, sdhC, sdhD), as in step 8 of module M00009.
Step 7: Fumarate <=> (S)-Malate. Reaction R01082 (KIH87_07695), as in step 9 of module M00009.
Step 8: (S)-Malate <=> Oxaloacetate. Reaction R00342 (mdh), as in step 10 of module M00009.

[Shikimate pathway, phosphoenolpyruvate + erythrose-4P => chorismate (module M00022, complete in this genome)]
Step 1: Phosphoenolpyruvate + D-Erythrose 4-phosphate <=> 2-Dehydro-3-deoxy-D-arabino-heptonate 7-phosphate. Phosphoenolpyruvate + D-Erythrose 4-phosphate + H2O <=> 2-Dehydro-3-deoxy-D-arabino-heptonate 7-phosphate + Orthophosphate (R01826, EC 2.5.1.54). Catalysed by 3-deoxy-7-phosphoheptulonate synthase: KIH87_07210, KIH87_09070.
Step 2: 2-Dehydro-3-deoxy-D-arabino-heptonate 7-phosphate <=> 3-Dehydroquinate. 2-Dehydro-3-deoxy-D-arabino-heptonate 7-phosphate <=> 3-Dehydroquinate + Orthophosphate (R03083, EC 4.2.3.4). Catalysed by 3-dehydroquinate synthase: aroB (KIH87_18020).
Step 3: 3-Dehydroquinate <=> 3-Dehydroshikimate. 3-Dehydroquinate <=> 3-Dehydroshikimate + H2O (R03084, EC 4.2.1.10). Catalysed by 3-dehydroquinate dehydratase II: aroQ (KIH87_16880).
Step 4: 3-Dehydroshikimate <=> Shikimate. Shikimate + NADP+ <=> 3-Dehydroshikimate + NADPH + H+ (R02413, EC 1.1.1.25). Catalysed by shikimate dehydrogenase: aroE (KIH87_00125).
Step 5: Shikimate <=> Shikimate 3-phosphate. ATP + Shikimate <=> ADP + Shikimate 3-phosphate (R02412, EC 2.7.1.71). Catalysed by shikimate kinase: aroK (KIH87_18015).
Step 6: Shikimate 3-phosphate <=> 5-O-(1-Carboxyvinyl)-3-phosphoshikimate. Phosphoenolpyruvate + Shikimate 3-phosphate <=> Orthophosphate + 5-O-(1-Carboxyvinyl)-3-phosphoshikimate (R03460, EC 2.5.1.19). Catalysed by 3-phosphoshikimate 1-carboxyvinyltransferase: aroA (KIH87_08700).
Step 7: 5-O-(1-Carboxyvinyl)-3-phosphoshikimate <=> Chorismate. 5-O-(1-Carboxyvinyl)-3-phosphoshikimate <=> Chorismate + Orthophosphate (R01714, EC 4.2.3.5). Catalysed by chorismate synthase: aroC (KIH87_12445).

[Pyridoxal phosphate biosynthesis, erythrose-4P => pyridoxal-P (module M00124, complete in this genome)]
Step 1: D-Erythrose 4-phosphate <=> 4-Phospho-D-erythronate. D-Erythrose 4-phosphate + NAD+ + H2O <=> 4-Phospho-D-erythronate + NADH + H+ (R01825, EC 1.2.1.72). Catalysed by D-erythrose 4-phosphate dehydrogenase: epd (KIH87_05575).
Step 2: 4-Phospho-D-erythronate <=> 2-Oxo-3-hydroxy-4-phosphobutanoate. 4-Phospho-D-erythronate + NAD+ <=> 2-Oxo-3-hydroxy-4-phosphobutanoate + NADH + H+ (R04210, EC 1.1.1.290). Catalysed by erythronate-4-phosphate dehydrogenase: KIH87_12280.
Step 3: 2-Oxo-3-hydroxy-4-phosphobutanoate <=> O-Phospho-4-hydroxy-L-threonine. O-Phospho-4-hydroxy-L-threonine + 2-Oxoglutarate <=> 2-Oxo-3-hydroxy-4-phosphobutanoate + L-Glutamate (R05085, EC 2.6.1.52). Catalysed by phosphoserine aminotransferase: KIH87_18895.
Step 4: O-Phospho-4-hydroxy-L-threonine <=> 2-Amino-3-oxo-4-phosphonooxybutyrate. O-Phospho-4-hydroxy-L-threonine + NAD+ <=> 2-Amino-3-oxo-4-phosphonooxybutyrate + NADH + H+ (R05681, EC 1.1.1.262). Catalysed by 4-hydroxythreonine-4-phosphate dehydrogenase: pdxA (KIH87_16025).
Step 5: 2-Amino-3-oxo-4-phosphonooxybutyrate <=> 3-Amino-2-oxopropyl phosphate. 2-Amino-3-oxo-4-phosphonooxybutyrate <=> 3-Amino-2-oxopropyl phosphate + CO2 (R07406, EC 1.1.1.262). Catalysed by 4-hydroxythreonine-4-phosphate dehydrogenase: pdxA.
Step 6: 3-Amino-2-oxopropyl phosphate <=> Pyridoxine phosphate. 3-Amino-2-oxopropyl phosphate + 1-Deoxy-D-xylulose 5-phosphate <=> Pyridoxine phosphate + Orthophosphate + 2 H2O (R05838, EC 2.6.99.2). Catalysed by pyridoxine 5-phosphate synthase: pdxJ (KIH87_04350).
Step 7: Pyridoxine phosphate <=> Pyridoxal phosphate. Pyridoxine phosphate + Oxygen <=> Hydrogen peroxide + Pyridoxal phosphate (R00278, EC 1.4.3.5). Catalysed by pyridoxamine 5'-phosphate oxidase: pdxH (KIH87_06920).

[UDP-MurNAc biosynthesis, Fru-6P => UDP-MurNAc (module M00995, complete in this genome)]
Step 1: D-Fructose 6-phosphate <=> D-Glucosamine 6-phosphate. L-Glutamine + D-Fructose 6-phosphate <=> L-Glutamate + D-Glucosamine 6-phosphate (R00768, EC 2.6.1.16). Catalysed by glutamine---fructose-6-phosphate transaminase (isomerizing): glmS (KIH87_02185).
Step 2: D-Glucosamine 6-phosphate <=> alpha-D-Glucosamine 1-phosphate. alpha-D-Glucosamine 1-phosphate <=> D-Glucosamine 6-phosphate (R02060, EC 5.4.2.10). Catalysed by phosphoglucosamine mutase: glmM (KIH87_05945).
Step 3: alpha-D-Glucosamine 1-phosphate <=> N-Acetyl-alpha-D-glucosamine 1-phosphate. Acetyl-CoA + alpha-D-Glucosamine 1-phosphate <=> CoA + N-Acetyl-alpha-D-glucosamine 1-phosphate (R05332, EC 2.3.1.157). Catalysed by bifunctional UDP-N-acetylglucosamine pyrophosphorylase / glucosamine-1-phosphate N-acetyltransferase: glmU (KIH87_02170).
Step 4: N-Acetyl-alpha-D-glucosamine 1-phosphate <=> UDP-N-acetyl-alpha-D-glucosamine. UTP + N-Acetyl-alpha-D-glucosamine 1-phosphate <=> Diphosphate + UDP-N-acetyl-alpha-D-glucosamine (R00416, EC 2.7.7.23). Catalysed by bifunctional UDP-N-acetylglucosamine pyrophosphorylase / glucosamine-1-phosphate N-acetyltransferase: glmU.
Step 5: UDP-N-acetyl-alpha-D-glucosamine <=> UDP-N-acetyl-3-(1-carboxyvinyl)-D-glucosamine. Phosphoenolpyruvate + UDP-N-acetyl-alpha-D-glucosamine <=> UDP-N-acetyl-3-(1-carboxyvinyl)-D-glucosamine + Orthophosphate (R00660, EC 2.5.1.7). Catalysed by UDP-N-acetylglucosamine 1-carboxyvinyltransferase: murA (KIH87_17645).
Step 6: UDP-N-acetyl-3-(1-carboxyvinyl)-D-glucosamine <=> UDP-N-acetylmuramate. UDP-N-acetylmuramate + NAD+ <=> UDP-N-acetyl-3-(1-carboxyvinyl)-D-glucosamine + NADH + H+ (R03191, EC 1.3.1.98). Catalysed by UDP-N-acetylmuramate dehydrogenase: murB (KIH87_17265). Alternatively: UDP-N-acetylmuramate + NADP+ <=> UDP-N-acetyl-3-(1-carboxyvinyl)-D-glucosamine + NADPH + H+ (R03192, EC 1.3.1.98). Catalysed by UDP-N-acetylmuramate dehydrogenase: murB.

[Pyrimidine degradation, uracil => beta-alanine, thymine => 3-aminoisobutanoate (module M00046, complete in this genome)]
Step 1: Uracil <=> 5,6-Dihydrouracil. 5,6-Dihydrouracil + NAD+ <=> Uracil + NADH + H+ (R00977, EC 1.3.1.1). Catalysed by dihydropyrimidine dehydrogenase (NAD+) subunit PreT: KIH87_18270; dihydropyrimidine dehydrogenase (NAD+) subunit PreA: preA (KIH87_18275).
Step 2: 5,6-Dihydrouracil <=> 3-Ureidopropionate. 5,6-Dihydrouracil + H2O <=> 3-Ureidopropionate (R02269, EC 3.5.2.2). Catalysed by dihydropyrimidinase: hydA (KIH87_18250).
Step 3: 3-Ureidopropionate <=> beta-Alanine. 3-Ureidopropionate + H2O <=> beta-Alanine + CO2 + Ammonia (R00905, EC 3.5.1.6). Catalysed by beta-ureidopropionase: KIH87_18280.
Step 4: New starting compound: Thymine <=> (R)-5,6-Dihydrothymine. (R)-5,6-Dihydrothymine + NAD+ <=> Thymine + NADH + H+ (R11026, EC 1.3.1.1). Catalysed by dihydropyrimidine dehydrogenase (NAD+) subunit PreT: KIH87_18270; dihydropyrimidine dehydrogenase (NAD+) subunit PreA: preA.
Step 5: (R)-5,6-Dihydrothymine <=> (R)-3-Ureidoisobutyrate. (R)-5,6-Dihydrothymine + H2O <=> (R)-3-Ureidoisobutyrate (R03055, EC 3.5.2.2). Catalysed by dihydropyrimidinase: hydA.
Step 6: (R)-3-Ureidoisobutyrate <=> (R)-3-Amino-2-methylpropanoate. (R)-3-Ureidoisobutyrate + H2O <=> (R)-3-Amino-2-methylpropanoate + CO2 + Ammonia (R04666, EC 3.5.1.6). Catalysed by beta-ureidopropionase: KIH87_18280.

[Glyoxylate cycle (module M00012, complete in this genome)]
Step 1: Acetyl-CoA + Oxaloacetate <=> Citrate. Reaction R00351 (KIH87_09575, prpC), as in step 1 of module M00009.
Step 2: Citrate <=> cis-Aconitate. Reaction R01325 (acnB), as in step 2 of module M00009.
Step 3: cis-Aconitate <=> Isocitrate. Reaction R01900 (acnB), as in step 2 of module M00009.
Step 4: Isocitrate <=> Glyoxylate. Isocitrate <=> Succinate + Glyoxylate (R00479, EC 4.1.3.1). Catalysed by isocitrate/methylisocitrate lyase: aceA.
Step 5: Acetyl-CoA + Glyoxylate <=> (S)-Malate. (S)-Malate + CoA <=> Acetyl-CoA + H2O + Glyoxylate (R00472, EC 2.3.3.9). Catalysed by malate synthase: KIH87_03175.
Step 6: (S)-Malate <=> Oxaloacetate. Reaction R00342 (mdh), as in step 10 of module M00009.

[Threonine biosynthesis, aspartate => homoserine => threonine (module M00018, complete in this genome)]
Step 1: L-Aspartate <=> 4-Phospho-L-aspartate. Reaction R00480 (lysC, thrA), as in step 1 of module M00016.
Step 2: 4-Phospho-L-aspartate <=> L-Aspartate 4-semialdehyde. Reaction R02291 (KIH87_12275), as in step 2 of module M00016.
Step 3: L-Aspartate 4-semialdehyde <=> L-Homoserine. L-Homoserine + NAD+ <=> L-Aspartate 4-semialdehyde + NADH + H+ (R01773, EC 1.1.1.3). Catalysed by bifunctional aspartokinase / homoserine dehydrogenase 1: thrA. Alternatively: L-Homoserine + NADP+ <=> L-Aspartate 4-semialdehyde + NADPH + H+ (R01775, EC 1.1.1.3). Catalysed by bifunctional aspartokinase / homoserine dehydrogenase 1: thrA.
Step 4: L-Homoserine <=> O-Phospho-L-homoserine. ATP + L-Homoserine <=> ADP + O-Phospho-L-homoserine (R01771, EC 2.7.1.39). Catalysed by homoserine kinase: thrB (KIH87_05290).
